One subsystem of Antarctobacter_heliothermus (AuReMe/HoloInteract), a genome-scale metabolic model of Antarctobacter heliothermus: 4 reactions and 9 genes.
The model file names no subsystems; reactions are grouped by the subsystem or pathway that their identifiers have in BiGG, VMH, KEGG or MetaCyc, so a group may be only a fragment of its pathway.

reaction | equation | compartment | EC | gene rule | PMID
Protocatechuate:oxygen 3,4-oxidoreductase (decyclizing) | dioxygen + protocatechuate => 2 H+ + 3-carboxy-cis,cis-muconate | cytosol | - | (BSI__Pflu_U_BE1__k141_3333_5) or (BSI__Pflu_U_BE1__k141_3333_4) | -
2-Carboxy-2,5-dihydro-5-oxofuran-2-acetate lyase (decyclizing) | H+ + 3-carboxy-cis,cis-muconate => (2-carboxy-2,5-dihydro-5-oxofuran-2-yl)-acetate | cytosol | - | BSI__Pflu_U_BE1__k141_94209_4 | -
4-Carboxymuconolactone carboxy-lyase | H+ + (2-carboxy-2,5-dihydro-5-oxofuran-2-yl)-acetate => CO2 + (4,5-dihydro-5-oxofuran-2-yl)-acetate | cytosol | - | (BSI__Pflu_U_BE1__k141_47327_1) or (BSI__Pflu_U_BE1__k141_156493_16) or (BSI__Pflu_U_BE1__k141_192772_10) or (BSI__Pflu_U_BE1__k141_94576_5) or (BSI__Pflu_U_BE1__k141_3333_6) | -
4-Carboxymethylbut-3-en-4-olide enol-lactonohydrolase | H2O + (4,5-dihydro-5-oxofuran-2-yl)-acetate => H+ + 3-oxoadipate | cytosol | - | (BSI__Pflu_U_BE1__k141_156493_16) or (BSI__Pflu_U_BE1__k141_94209_6) | -

Genes: BSI__Pflu_U_BE1__k141_47327_1, BSI__Pflu_U_BE1__k141_156493_16, BSI__Pflu_U_BE1__k141_192772_10, BSI__Pflu_U_BE1__k141_94576_5, BSI__Pflu_U_BE1__k141_3333_6, BSI__Pflu_U_BE1__k141_94209_6, BSI__Pflu_U_BE1__k141_94209_4, BSI__Pflu_U_BE1__k141_3333_5, BSI__Pflu_U_BE1__k141_3333_4

Subsystem: protocatechuate degradation II (ortho-cleavage pathway)